AGORA2 Actinomyces turicensis ACS 279 V Col4, a genome-scale metabolic model of Actinomyces turicensis ACS 279 V Col4: subsystems with one or two reactions

1. 6-phospho-3-hexuloisomerase, EC 5.3.1.27
   D-arabino-6-Phospho-hex-3-ulose <-> D-Fructose 6-phosphate  (cytosol)
   Genes: g.28017.CDS.446
Subsystem: Methane metabolism

1. Aminobutyraldehyde Dehydrogenase, EC 1.2.1.-, 1.2.1.19, 1.2.1.3
   4-Aminobutanal + H2O + NAD+ -> 4-Aminobutanoate + 2 H+ + NADH  (cytosol)
   Genes: g.28017.CDS.245
2. Aspartate 1-Decarboxylase, EC 4.1.1.11, 4.1.1.15
   L-aspartate + H+ -> beta-alanine + CO2  (cytosol)
   Genes: 883077.3.629.peg
Subsystem: Beta-alanine metabolism

1. Alanyl Aminopeptidase (Cys-Gly), EC 3.4.11.1, 3.4.11.2, 3.4.11.23, 3.4.13.-, 3.4.13.18
   L-cysteinylglycine + H2O -> L-cysteine + Glycine  (cytosol)
   Genes: (g.28017.CDS.1340 or g.28017.CDS.1513) or g.28017.CDS.116 or (g.28017.CDS.1176 or g.28017.CDS.373)
2. Gamma-glutamyltransferase, EC 2.3.2.2
   L-cysteinylglycine + L-glutamate -> Reduced glutathione + H2O  (cytosol)
Subsystem: Glutathione metabolism

1. Glucose-1-Phosphate Thymidylyltransferase, EC 2.7.7.24
   dTTP + D-Glucose 1-phosphate + H+ -> dTDP-glucose(2-) + Diphosphate  (cytosol)
   Genes: g.28017.CDS.1320
2. DTDPglucose 4, 6-Dehydratase, EC 4.2.1.46
   dTDP-glucose(2-) -> dTDP-4-dehydro-6-deoxy-alpha-D-glucose(2-) + H2O  (cytosol)
   Genes: g.28017.CDS.1406
Subsystem: Nucleotide sugar metabolism

1. galactarate dehydratase, EC 4.2.1.42
   D-Galactarate -> 5-Dehydro-4-deoxy-D-glucarate + H2O  (cytosol)
   Genes: g.28017.CDS.1406
Subsystem: Ascorbate and aldarate metabolism

1. glutamyl-tRNA reductase, EC 1.2.1.70
   L-Glutamyl-tRNA(Glu) + H+ + NADPH -> L-Glutamate 1-semialdehyde + NADP+ + tRNA (Glu)  (cytosol)
   Genes: g.28017.CDS.78
2. Glutamyl-tRNA synthetase, EC 6.1.1.17
   ATP + L-glutamate + tRNA (Glu) -> AMP + L-Glutamyl-tRNA(Glu) + Diphosphate  (cytosol)
   Genes: g.28017.CDS.1419
Subsystem: tRNA Charging

1. GTP Cyclohydrolase I, EC 3.5.4.16
   GTP + H2O -> 7,8-dihydroneopterin 3-triphosphate(4-) + Formate + H+  (cytosol)
   Genes: 883077.3.565_1.peg
Subsystem: Tetrahydrobiopterin metabolism

1. Isopentenyl-Diphosphate D-Isomerase, EC 5.3.3.2
   Isopentenyl diphosphate <-> Dimethylallyl diphosphate  (cytosol)
   Genes: g.28017.CDS.202
2. Mevalonate Kinase (ATP) Cytosol
   ATP + (R)-mevalonate -> (R)-5-phosphonatomevalonate(3-) + ADP + H+  (cytosol)
   Genes: g.28017.CDS.1329
Subsystem: Squalene and cholesterol synthesis

1. 3-deoxy-manno-octulosonate cytidylyltransferase, EC 2.7.7.38
   CTP + 3-Deoxy-D-manno-2-octulosonate -> CMP-3-deoxy-D-manno-octulosonate + Diphosphate  (cytosol)
   Genes: g.28017.CDS.785
2. dTDP-4-dehydrorhamnose reductase, reversible, EC 1.1.1.133
   dTDP-4-dehydro-6-deoxy-L-mannose(2-) + H+ + NADPH <-> dTDP-L-rhamnose + NADP+  (cytosol)
   Genes: g.28017.CDS.1492 or g.28017.CDS.1492
Subsystem: Lipopolysaccharide biosynthesis

1. lacaldehyde reductase (S-propane-1,2-diol forming), EC 1.1.1.77
   H+ + (S)-lactaldehyde + NADH <-> (S)-propane-1,2-diol + NAD+  (cytosol)
   Genes: g.28017.CDS.528 or g.28017.CDS.528
2. Phosphoglycolate Phosphatase, EC 3.1.3.18
   2-phosphonatoglycolate(3-) + H2O -> glycolate + phosphate  (cytosol)
   Genes: g.28017.CDS.583
Subsystem: Glyoxylate and dicarboxylate metabolism

1. Malonyl Coenzyme A-Acp Transacylase, EC 2.3.1.85
   acyl carrier protein + Malonyl-CoA <-> CoA + Malonyl-[acyl-carrier protein]  (cytosol)
Subsystem: Fatty acid oxidation

1. Inorganic Diphosphatase, EC 3.6.1.1
   H2O + Diphosphate -> H+ + 2 phosphate  (cytosol)
   Genes: g.28017.CDS.577
Subsystem: Oxidative phosphorylation

1. raffinose hydrolyzing enzyme, EC 3.2.1.26
   H2O + Raffinose -> D-Fructose + Melibiose  (cytosol)
   Genes: g.28017.CDS.159
2. sucrose hydrolyzing enzyme, EC 3.2.1.26
   H2O + Sucrose -> D-Fructose + D-glucose  (cytosol)
   Genes: g.28017.CDS.9
Subsystem: Plant polysaccharide degradation

1. Retinol Dehydrogenase (All-Trans), EC 1.1.1.1, 1.1.1.105
   NAD+ + All-trans-Retinol <-> H+ + NADH + All-trans-Retinal  (cytosol)
   Genes: g.28017.CDS.1054 or g.28017.CDS.1460
Subsystem: Vitamin A metabolism

1. RE1944, EC 2.3.1.65
   ATP + Lipoate <-> lipoyl-AMP(1-) + Diphosphate  (cytosol)
   Genes: g.28017.CDS.1699
Subsystem: Lipoate metabolism

1. Superoxide Dismutase, EC 1.15.1.1
   2 H+ + 2 superoxide -> Hydrogen peroxide + O2  (cytosol)
   Genes: g.28017.CDS.26
2. hydrogen peroxide reductase (thioredoxin), EC 1.11.1.7
   Hydrogen peroxide + Reduced thioredoxin -> 2 H2O + Oxidized thioredoxin  (cytosol)
   Genes: g.28017.CDS.222
Subsystem: ROS detoxification

1. Peptide-methionine thioredoxin-disulfide S-oxidoreductase
   H2O + Peptide-L-methionine + Oxidized thioredoxin <-> Peptide-L-methionine (R)-S-oxide + Reduced thioredoxin  (cytosol)
   Genes: g.28017.CDS.887
Subsystem: Others

1. Thioredoxin reductase (EC 1.8.1.9)
   H+ + NADPH + Oxidized thioredoxin <-> NADP+ + Reduced thioredoxin  (cytosol)
   Genes: g.28017.CDS.563
2. Thiosulfate thiol sulfurtransferase
   2 Reduced glutathione + thiosulfate(2-) <-> Oxidized glutathione + Hydrogen sulfide + Sulfite  (cytosol)
   Genes: g.28017.CDS.1003
Subsystem: Sulfur metabolism

1. ATP:Pantothenate 4-Phosphotransferase, EC 2.7.1.33
   N-[(R)-pantothenoyl]-L-cysteinate + ATP <-> N-((R)-4-Phosphopantothenoyl)-L-cysteine + ADP + H+  (cytosol)
   Genes: g.28017.CDS.599 or g.28017.CDS.1117
Subsystem: CoA catabolism

1. Alcohol Dehydrogenase Bile Acid Biosynthesis
   NAD+ + 5beta-cholestane-3alpha,7alpha,26-triol <-> H+ + NADH + 3alpha,7alpha-dihydroxy-5beta-cholestan-26-al  (cytosol)
   Genes: g.28017.CDS.1460 or g.28017.CDS.1054
Subsystem: Bile acid synthesis